A KEGG organism pathway
Organism: Bifidobacterium longum NCC2705 (Prokaryotes > Bacteria > Actinomycetota > Bifidobacterium)
Projected from a reference pathway through KEGG orthologs, so not all of it need apply to this organism.

[Reaction sequence 1]
1. L-Glutamine => Carbamoyl phosphate. 2 ATP + L-Glutamine + HCO3- + H2O <=> 2 ADP + Orthophosphate + L-Glutamate + Carbamoyl phosphate (R00575, EC 6.3.5.5). Catalysed by carbamoyl-phosphate synthase large subunit: carB (BL0068); carbamoyl-phosphate synthase small subunit: carA (BL0067).
2. Carbamoyl phosphate => N-Carbamoyl-L-aspartate. Carbamoyl phosphate + L-Aspartate <=> Orthophosphate + N-Carbamoyl-L-aspartate (R01397, EC 2.1.3.2). Catalysed by aspartate carbamoyltransferase catalytic subunit: pyrB (BL0794); aspartate carbamoyltransferase regulatory subunit: pyrI (BL0793).
3. N-Carbamoyl-L-aspartate <=> (S)-Dihydroorotate. (S)-Dihydroorotate + H2O <=> N-Carbamoyl-L-aspartate (R01993, EC 3.5.2.3). Catalysed by dihydroorotase: pyrC (BL0792).
4. (S)-Dihydroorotate <=> Orotate. (S)-Dihydroorotate + Quinone <=> Orotate + Hydroquinone (R01868, EC 1.3.5.2). Catalysed by dihydroorotate dehydrogenase: BL1213. Alternatively: (S)-Dihydroorotate + NAD+ <=> Orotate + H+ + NADH (R01869, EC 1.3.1.14). Catalysed by dihydroorotate dehydrogenase electron transfer subunit: pyrK (BL0790); dihydroorotate dehydrogenase (NAD+) catalytic subunit: pyrD (BL0789).
5. Orotate + 5-Phospho-alpha-D-ribose 1-diphosphate <=> Orotidine 5'-phosphate. Orotidine 5'-phosphate + Diphosphate <=> Orotate + 5-Phospho-alpha-D-ribose 1-diphosphate (R01870, EC 2.4.2.10). Catalysed by orotate phosphoribosyltransferase: pyrE (BL0788).
6. Orotidine 5'-phosphate => UMP. Orotidine 5'-phosphate <=> UMP + CO2 (R00965, EC 4.1.1.23). Catalysed by orotidine-5'-phosphate decarboxylase: BL0069, pyrF (BL0791).

[Reaction sequence 2 (genes listed for only part of it)]
1. UDP => dUDP. dUDP + Thioredoxin disulfide + H2O <=> Thioredoxin + UDP (R02018, EC 1.17.4.1). Catalysed by ribonucleoside-diphosphate reductase alpha chain: nrdE (BL0670); ribonucleoside-diphosphate reductase beta chain: nrdF (BL0671).
2. dUDP <=> dUTP. Reaction R02331. No gene is listed for this step.
3. dUTP => dUMP. dUTP + H2O <=> dUMP + Diphosphate (R02100, EC 3.6.1.23). Catalysed by dUTP diphosphatase: dut (BL1438).
4. dUMP => dTMP. dUMP + 5,10-Methylenetetrahydrofolate <=> Dihydrofolate + dTMP (R02101, EC 2.1.1.45). Catalysed by thymidylate synthase: thyA (BL1665).
5. dTMP => dTDP. ATP + dTMP <=> ADP + dTDP (R02094, EC 2.7.4.9). Catalysed by dTMP kinase: BL0484.
6. dTDP <=> dTTP. Reaction R02093. No gene is listed for this step.

[Reaction sequence 3 (genes listed for only part of it)]
1. UMP <=> UDP. ATP + UMP <=> ADP + UDP (R00158, EC 2.7.4.22). Catalysed by uridylate kinase: pyrH (BL1505).
2. UDP <=> UTP. Reaction R00156. No gene is listed for this step.
3. UTP => CTP. ATP + UTP + Ammonia <=> ADP + Orthophosphate + CTP (R00571, EC 6.3.4.2). Catalysed by CTP synthase: pyrG (BL0874). Alternatively: ATP + UTP + L-Glutamine + H2O <=> ADP + Orthophosphate + CTP + L-Glutamate (R00573, EC 6.3.4.2). Catalysed by CTP synthase: pyrG.
4. CTP <=> CDP. Reaction R00570. No gene is listed for this step.

[Further reactions]
  Uracil => UMP. UMP + Diphosphate <=> Uracil + 5-Phospho-alpha-D-ribose 1-diphosphate (R00966, EC 2.4.2.9). Catalysed by uracil phosphoribosyltransferase: upp (BL1254).
  dUMP => dUDP. ATP + dUMP <=> ADP + dUDP (R02098, EC 2.7.4.9). Catalysed by dTMP kinase: BL0484.
  dTTP => dTMP. dTTP + H2O <=> dTMP + Diphosphate (R11323, EC 3.6.1.-). Catalysed by nucleoside triphosphate pyrophosphatase: BL1276.
  UTP => UMP. UTP + H2O <=> UMP + Diphosphate (R00662, EC 3.6.1.-). Catalysed by nucleoside triphosphate pyrophosphatase: BL1276.
  UTP => dUTP. UTP + Formate <=> dUTP + CO2 + H2O (R11635, EC 1.1.98.6). Catalysed by ribonucleoside-triphosphate reductase (formate): nrdD (BL1752).
  CTP => CMP. CTP + H2O <=> CMP + Diphosphate (R00515, EC 3.6.1.-). Catalysed by nucleoside triphosphate pyrophosphatase: BL1276.
  Cytosine => Uracil. Cytosine + H2O <=> Uracil + Ammonia (R00974, EC 3.5.4.1). Catalysed by cytosine/creatinine deaminase: codA (BL0011).
  CDP => dCDP. dCDP + Thioredoxin disulfide + H2O <=> Thioredoxin + CDP (R02024, EC 1.17.4.1). Catalysed by ribonucleoside-diphosphate reductase alpha chain: nrdE; ribonucleoside-diphosphate reductase beta chain: nrdF.
  dCTP => dUTP. dCTP + H2O <=> dUTP + Ammonia (R02325, EC 3.5.4.13). Catalysed by dCTP deaminase: BL1512.
  CTP => dCTP. CTP + Formate <=> dCTP + CO2 + H2O (R11636, EC 1.1.98.6). Catalysed by ribonucleoside-triphosphate reductase (formate): nrdD.
  5-Methylcytosine => Thymine. 5-Methylcytosine + H2O <=> Thymine + Ammonia (R01411, EC 3.5.4.1). Catalysed by cytosine/creatinine deaminase: codA.

This pathway is Pyrimidine metabolism - Bifidobacterium longum NCC2705.
KEGG pathway blo00240
Class: Metabolism > Nucleotide metabolism

[Modules complete in this genome]
  De novo pyrimidine biosynthesis, glutamine (+ PRPP) => UMP (M00051)
